Folate biosynthesis in Coxiella burnetii RSA 493
Subsystem of KBase model GCF_000007765.1, a genome-scale metabolic model of Coxiella burnetii RSA 493. It holds 13 reactions and 8 genes.
The model file names no subsystems; reactions are grouped by the subsystem or pathway that their identifiers have in BiGG, VMH, KEGG or MetaCyc, so a group may be only a fragment of its pathway.

1. chorismate:L-glutamine aminotransferase (rxn01257_c0), EC 2.6.1.85
   L-Glutamine + Chorismate ⇌ L-Glutamate + ADC  (cytosol)
   Genes: pabA or pabB

2. 7,8-dihydropteroate:L-glutamate ligase (ADP-forming) (rxn01603_c0), EC 6.3.2.12, 6.3.2.17
   ATP + L-Glutamate + Dihydropteroate → ADP + Phosphate + H+ + Dihydrofolate  (cytosol)
   Genes: folC

3. Tetrahydrofolate:L-glutamate gamma-ligase (ADP-forming) (rxn00689_c0), EC 6.3.2.17
   ATP + L-Glutamate + Tetrahydrofolate → ADP + Phosphate + H+ + THF-L-glutamate  (cytosol)
   Genes: folC

4. 4-amino-4-deoxychorismate pyruvate-lyase (rxn03841_c0), EC 4.1.3.38
   ADC → Pyruvate + H+ + ABEE  (cytosol)
   Genes: CBU_0418

5. 2-amino-4-hydroxy-6-hydroxymethyl-7,8-dihydropteridine-diphosphate:4-aminobenzoate 2-amino-4-hydroxydihydropteridine-6-methenyltransferase (rxn02201_c0), EC 2.5.1.15
   ABEE + 2-Amino-4-hydroxy-6-hydroxymethyl-7-8-dihydropteridinediphosphate → PPi + H+ + Dihydropteroate  (cytosol)
   Genes: folP

6. 2-amino-4-hydroxy-6-hydroxymethyl-7,8-dihydropteridine:4-aminobenzoate 2-amino-4-hydroxydihydropteridine-6-methenyltransferase (rxn02200_c0), EC 2.5.1.15
   ABEE + 6-hydroxymethyl dihydropterin ⇌ H2O + Dihydropteroate  (cytosol)
   Genes: folP

7. GTP 8,9-hydrolase (rxn00302_c0), EC 3.5.4.16
   H2O + GTP → Formamidopyrimidine nucleoside triphosphate  (cytosol)
   Genes: folE

8. formamidopyrimidine nucleoside triphosphate amidohydrolase (rxn03419_c0), EC 3.5.4.16
   H2O + Formamidopyrimidine nucleoside triphosphate ⇌ Formate + H+ + 2,5-Diaminopyrimidine nucleoside triphosphate  (cytosol)
   Genes: folE

9. 2,5-Diaminopyrimidine nucleoside triphosphate mutase (rxn03421_c0), EC 3.5.4.16
   2,5-Diaminopyrimidine nucleoside triphosphate ⇌ 2,5-Diamino-6-(5'-triphosphoryl-3',4'-trihydroxy-2'-oxopentyl)- amino-4-oxopyrimidine  (cytosol)
   Genes: folE

10. 2-Amino-4-hydroxy-6-(erythro-1,2,3-trihydroxypropyl) dihydropteridine triphosphate hydrolase (rxn03174_c0), EC 3.5.4.16
   2,5-Diamino-6-(5'-triphosphoryl-3',4'-trihydroxy-2'-oxopentyl)- amino-4-oxopyrimidine → H2O + 7,8-Dihydroneopterin 3'-triphosphate  (cytosol)
   Genes: folE

11. 2-Amino-4-hydroxy-6-(erythro-1,2,3-trihydroxypropyl) dihydropteridine triphosphate phosphohydrolase (alkaline optimum) (rxn03167_c0), EC 3.1.3.1
   3 H2O + 7,8-Dihydroneopterin 3'-triphosphate → 3 Phosphate + 3 H+ + Dihydroneopterin  (cytosol)

12. 2-amino-4-hydroxy-6-(D-erythro-1,2,3-trihydroxypropyl)-7,8-dihydropteridine glycolaldehyde-lyase (rxn02504_c0), EC 4.1.2.25
   Dihydroneopterin ⇌ Glycolaldehyde + 6-hydroxymethyl dihydropterin  (cytosol)
   Genes: folB

13. ATP:2-amino-4-hydroxy-6-hydroxymethyl-7,8-dihydropteridine 6'-pyrophosphotransferase (rxn02503_c0), EC 2.7.6.3
   ATP + 6-hydroxymethyl dihydropterin ⇌ AMP + H+ + 2-Amino-4-hydroxy-6-hydroxymethyl-7-8-dihydropteridinediphosphate  (cytosol)
   Genes: folK-2

Genes: folP, folB, folE, folK-2, CBU_0418, pabA, pabB, folC